Pathway: Degradation of aromatic compounds - Thermosynechococcus sp. CL-1
KEGG pathway thec01220
Organism: Thermosynechococcus sp. CL-1 (Prokaryotes > Bacteria > Cyanobacteriota > Thermosynechococcus)
Derived from the reference map by orthology, which does not show that the pathway is active here.
Only part of this genome's gene assignments is listed here.
Class: Pathway map

## Reactions
* Acetaldehyde => Acetyl-CoA. Acetaldehyde + CoA + NAD+ <=> Acetyl-CoA + NADH + H+ (R00228, EC 1.2.1.10). Catalysed by acetaldehyde dehydrogenase / alcohol dehydrogenase: adhE (FFX45_11240).
* 1-Hydroxymethylnaphthalene => 1-Naphthaldehyde. 1-Hydroxymethylnaphthalene + NAD+ <=> 1-Naphthaldehyde + NADH + H+ (R06917, EC 1.1.1.1). Catalysed by acetaldehyde dehydrogenase / alcohol dehydrogenase: adhE.
* (2-Naphthyl)methanol => 2-Naphthaldehyde. (2-Naphthyl)methanol + NAD+ <=> 2-Naphthaldehyde + NADH + H+ (R06927, EC 1.1.1.1). Catalysed by acetaldehyde dehydrogenase / alcohol dehydrogenase: adhE.
